1287303.0 (lanl/friendlyNets): Nicotinate and nicotinamide metabolism
Organism: Mesorhizobium sp. LSHC432A00
17 reactions and 19 genes.
The model file names no subsystems; reactions are grouped by the subsystem or pathway that their identifiers have in BiGG, VMH, KEGG or MetaCyc, so a group may be only a fragment of its pathway.

- H2O + NAD -> AMP + 2 H+ + Nicotinamide ribonucleotide in the cytosol. NAD+ phosphohydrolase (EC 3.6.1.22, 3.6.1.9), encoded by ESX37389.1.
- Nicotinamide ribonucleotide + H2O -> N-Ribosylnicotinamide + Phosphate in the cytosol. Nicotinamide ribonucleotide phosphohydrolase (EC 3.1.3.5), encoded by ESX39303.1 or ESX35215.1.
- Phosphate + N-Ribosylnicotinamide <-> H+ + Nicotinamide + Ribose 1-phosphate in the cytosol. N-Ribosylnicotinamide:orthophosphate ribosyltransferase (EC 2.4.2.1), encoded by ESX39955.1 or ESX39415.1.
- Nicotinamide + H2O -> Niacin + NH3 in the cytosol. Nicotinamide amidohydrolase (EC 3.5.1.19, 3.5.1.4), encoded by ESX37077.1.
- H2O + ATP + PRPP + Niacin -> ADP + Phosphate + PPi + H+ + Nicotinate ribonucleotide in the cytosol. nicotinic acid mononucleotide pyrophosphorylase (EC 2.4.2.11, 6.3.4.21), encoded by ESX37069.1.
- Nicotinate ribonucleotide + H2O -> Nicotinate D-ribonucleoside + Phosphate in the cytosol. Nicotinate D-ribonucleotide phosphohydrolase (EC 3.1.3.5), encoded by ESX35215.1 or ESX39303.1 or ESX34033.1 or ESX33891.1.
- Phosphate + Nicotinate D-ribonucleoside <-> H+ + Niacin + Ribose 1-phosphate in the cytosol. Nicotinate D-ribonucleoside:orthophosphate ribosyltransferase (EC 2.4.2.1), encoded by ESX39955.1 or ESX39415.1.
- PPi + Nicotinate ribonucleotide <-> PRPP + Niacin in the cytosol. Nicotinate D-ribonucleotide:diphosphate phosphoribosyltransferase (EC 2.4.2.11), encoded by ESX37069.1.
- H+ + PRPP + Quinolinate -> CO2 + PPi + Nicotinate ribonucleotide in the cytosol. Nicotinate-nucleotide:pyrophosphate phosphoribosyltransferase (carboxylating) (EC 2.4.2.19), no gene assigned.
- H2O + Nicotinamide ribonucleotide <-> NH3 + Nicotinate ribonucleotide in the cytosol. Nicotinamide-D-ribonucleotide amidohydrolase (EC 3.5.1.42), encoded by ESX33202.1.
- ATP + Nicotinate ribonucleotide <-> Deamido-NAD + PPi in the cytosol. ATP:nicotinamide-nucleotide adenylyltransferase (EC 2.7.7.1, 2.7.7.18), encoded by ESX34390.1.
- ATP + NH3 + Deamido-NAD -> NAD + PPi + AMP + 2 H+ in the cytosol. deamido-NAD+:ammonia ligase (AMP-forming) (EC 6.3.1.5, 6.3.5.1), encoded by ESX33031.1 or ESX38920.1 or ESX39198.1.
- ATP + Nicotinamide ribonucleotide -> NAD + PPi in the cytosol. ATP:nicotinamide-nucleotide adenylyltransferase (EC 2.7.7.1, 2.7.7.18), encoded by ESX34390.1.
- NAD + NADPH <-> NADH + NADP in the cytosol. NADPH:NAD+ oxidoreductase (B-specific) (EC 1.6.1.1, 1.6.1.2, 1.6.1.3), encoded by ESX37121.1 or ESX33312.1 or ESX37123.1 or ESX37122.1.
- ATP + NAD -> NADP + ADP + H+ in the cytosol. ATP:NAD+ 2'-phosphotransferase (EC 2.7.1.23), encoded by ESX33108.1.
- NAD + L-Aspartate -> NADH + 2 H+ + Iminoaspartate in the cytosol. L-aspartate:NAD+ oxidoreductase (deaminating) (EC 1.4.1.21), no gene assigned.
- Iminoaspartate + Glycerone-phosphate -> 2 H2O + Phosphate + Quinolinate in the cytosol. glycerone phosphate:iminosuccinate alkyltransferase (cyclizing) (EC 2.5.1.72), no gene assigned.